One subsystem of 1249653.3 (emmamglass/Bacterial_Pathogens_GENRE_Database), a genome-scale metabolic model of Ehrlichia chaffeensis str. Liberty: 4 reactions and 4 genes.
The model file names no subsystems; reactions are grouped by the subsystem or pathway that their identifiers have in BiGG, VMH, KEGG or MetaCyc, so a group may be only a fragment of its pathway.
The model names genes by KEGG entries, such as lagg:B0E33_10030. These are probably homologs, not this organism's own genes.

1. 2-phenylacetamide amidohydrolase, EC 3.5.1.4
   2-Phenylacetamide + H2O + H+ <-> PACT + NH3  (cytosol)
   Genes: lagg:B0E33_10030

2. Caffeoyl-CoA O-methyltransferase, EC 2.1.1.104
   Caffeoyl-CoA + S-Adenosyl-L-methionine <-> S-Adenosyl-homocysteine + Feruloyl-CoA + H+  (cytosol)
   Genes: afw:Anae109_0058

3. Phenylalanine Transaminase, EC 2.6.1.1, 2.6.1.5, 2.6.1.57
   Phenylpyruvate + L-Glutamate <-> 2-Oxoglutarate + L-Phenylalanine  (cytosol)
   Genes: ech:ECH_0732

4. 2,3-Dehydroadipyl-Coa Hydratase, EC 4.2.1.17
   (3S)-3-Hydroxyadipyl-CoA <-> 5-Carboxy-2-pentenoyl-CoA + H2O  (cytosol)
   Genes: dex:HWD60_13890

Genes: lagg:B0E33_10030, afw:Anae109_0058, ech:ECH_0732, dex:HWD60_13890

Subsystem: Phenylalanine metabolism